Unassigned in Carnobacterium maltaromaticum
Subsystem of Carnobacterium_maltaromaticum_S42_bc37_testmultiplegenomes (TheMEMOLab/SalmonMicrobialGenomeAtlas_SMGA), a genome-scale metabolic model of Carnobacterium maltaromaticum. It holds 3 reactions and 3 genes.

- ATP + D-glycerate => 3-Phospho-D-glycerate + ADP + H+ in the cytosol. ATP:(R)-Glycerate 3-Phosphotransferase Ec:2.7.1.31, encoded by Carnobacterium_maltaromaticum_S42_bc37__testmultiplegenomes.RAST.CDS.2800.
- Isocitrate + NADP+ <=> oxalatosuccinate(3-) + H+ + NADPH in the cytosol. Isocitrate:NADP+ Oxidoreductase (Decarboxylating) Ec:1.1.1.42, encoded by Carnobacterium_maltaromaticum_S42_bc37__testmultiplegenomes.RAST.CDS.1622 or Carnobacterium_maltaromaticum_S42_bc37__testmultiplegenomes.RAST.CDS.1623.
- oxalatosuccinate(3-) + H+ => 2-Oxoglutarate + CO2 in the cytosol. Oxalosuccinate:NADP+ Oxidoreductase (Decarboxylating) Ec:1.1.1.42, encoded by Carnobacterium_maltaromaticum_S42_bc37__testmultiplegenomes.RAST.CDS.1623 or Carnobacterium_maltaromaticum_S42_bc37__testmultiplegenomes.RAST.CDS.1622.